Pyrimidine synthesis in Helicobacter pylori Hp H 43
Subsystem of AGORA2 Helicobacter pylori Hp H 43, a genome-scale metabolic model of Helicobacter pylori Hp H 43, version 2.01. It holds 9 reactions and 11 genes.
Reactions are grouped by the subsystem they have in other AGORA2 strains.

- 2 ATP + L-glutamine + H2O + Bicarbonate => 2 ADP + Carbamoyl phosphate + L-glutamate + 2 H+ + phosphate in the cytoplasm. Carbamoyl-Phosphate Synthase (Glutamine-Hydrolysing) (EC 6.3.5.5), encoded by 992048.3.314_4.peg or 992048.3.948_1.peg. Rhea 18636; KEGG R00575; MetaNetX MNXR96485.
- L-aspartate + Carbamoyl phosphate => N-Carbamoyl-L-aspartate + H+ + phosphate in the cytoplasm. aspartate carbamoyltransferase (EC 2.1.3.2), encoded by 992048.3.1160_5.peg. Rhea 20016; KEGG R01397; MetaNetX MNXR96080.
- (S)-dihydroorotate + H2O <=> N-Carbamoyl-L-aspartate + H+ in the cytoplasm. Dihydroorotase (EC 3.5.2.3), encoded by 992048.3.595_6.peg. Rhea 24299; KEGG R01993; MetaNetX MNXR97428.
- ATP + L-glutamine + H2O + UTP => ADP + CTP + L-glutamate + 2 H+ + phosphate in the cytoplasm. CTP Synthase (Glutamine) (EC 6.3.4.2), encoded by 992048.3.1140_19.peg. Rhea 26429; KEGG R00573; MetaNetX MNXR96945.
- (S)-dihydroorotate + Ubiquinone-8 => Orotate + Ubiquinol-8 in the cytoplasm. dihydoorotic acid dehydrogenase (quinone8) (EC 1.3.5.2), encoded by 992048.3.1231_7.peg. MetaNetX MNXR68704.
- Orotate + 5-Phospho-alpha-D-ribose 1-diphosphate => Orotidine 5-phosphate + Diphosphate in the cytoplasm. Orotidine-5-phosphate pyrophosphate phosphoribosyltransferase (EC 2.4.2.10), encoded by 992048.3.291_13.peg. MetaNetX MNXR69599.
- H+ + Orotidine 5-phosphate => CO2 + UMP in the cytoplasm. Orotidine-5-Phosphate Decarboxylase (EC 4.1.1.23), encoded by 992048.3.1568_14.peg. Rhea 11599; KEGG R00965; MetaNetX MNXR102190.
- (S)-dihydroorotate + Menaquinone 8 => Menaquinol 8 + Orotate in the cytoplasm. dihydroorotic acid (menaquinone-8) (EC 1.3.5.2), encoded by 992048.3.1231_7.peg. MetaNetX MNXR26702.
- alpha-D-Ribose 5-phosphate + uracil <=> H2O + Pseudouridine 5-phosphate in the cytoplasm. yUMP synthetase (EC 4.2.1.70), encoded by (AYS17_RS02070 and unknown genes and AYS17_RS06830 and unknown gene and AYS17_RS03775 and unknown gene). MetaNetX MNXR70083.